Exchange and demand reactions in Hungatella hathewayi
Subsystem of 154046.0 (lanl/friendlyNets), a genome-scale metabolic model of Hungatella hathewayi. It holds 114 reactions.

Boundary reactions, extracellular space, both ways: H+; Fumarate; Galactose; Succinate; L-methionine R-oxide; Pb; Xylose; ARSENOBETAINE; L-alanylglycine; ala-L-Thr-L; PPi; ala-L-glu-L; Salicin; Cd2+; LACT; Cbl; GLUM; D-Fructose; Glycerol-3-phosphate; L-Glutamate; Na+; Urea; Ca2+; Cu2+; L-Leucine; D-Mannitol; chromate; Cys-Gly; NH3; Ni2+; hexanesulfonate; Maltose; K+; Gly-Met; Phosphate; L-Methionine; Zn2+; ala-L-asp-L; Sucrose; Melibiose; ethanesulfonate; Dulcose; Taurine; Gly-Phe; Spermidine; Ferrichrome; D-Methionine; L-Aspartate; N-Acetyl-D-glucosamine; Gly-Cys; Ursin; Putrescine; XAN; Gly-Gln; Riboflavin; L-Arabinose; Amylotriose; Sorbitol; D-Mannose; Fe2+; Thyminose; Isethionate; butanesulfonate; Gly-Tyr; Co2+; BET; Mn2+; L-Methionine S-oxide; Hg2+; Ala-Leu; L-Cysteate; gly-asp-L; D-Glucose; MOPS; TRHL; D-Ribose; HYXN; Sulfoacetate; gly-pro-L; Mg; Sulfate; Maltohexaose; Gly-Leu; L-Isoleucine; BIOT; Vitamin B12; gly-glu-L; methanesulfonate; Ala-Gln; Uracil; L-Glutamine; met-L-ala-L; L-Valine; gly-asn-L; Ala-His; CELB; L-Lysine; Calomide; Ala-Ala; N-Acetylmuramate; Cl-; H2O; fe3; O2; CO2.

Boundary reactions, cytosol, leaves the system: Biomass; glycogen(n-1); S-Adenosyl-4-methylthio-2-oxobutanoate.

Boundary reactions, extracellular space, enters the system: Thiamin; Folate; GSH; Heme; 1,2-Diacyl-sn-glycerol dioctadecanoyl.

Boundary reactions, extracellular space, leaves the system: 7-8-Diaminononanoate.